Organism: Saccharomyces cerevisiae S288C
Source: YMDB

## Reactions of these enzymes among the pathway's metabolites
1. PA(14:1(11Z)/14:1(9Z)) + Hydrogen Ion + Cytidine triphosphate => Pyrophosphate + CDP-DG(14:1(11Z)/14:1(9Z)); enzyme: Phosphatidate cytidylyltransferase (CDS1), Phosphatidate cytidylyltransferase, mitochondrial (TAM41)
2. CDP-DG(14:1(11Z)/14:1(9Z)) + Glycerol 3-phosphate => PGP(16:0/16:0) + Hydrogen Ion + Cytidine monophosphate; enzyme: CDP-diacylglycerol--glycerol-3-phosphate 3-phosphatidyltransferase (PGS1)
3. PGP(16:0/16:0) + water => phosphate + PG(16:0/16:0); enzyme: Phosphatidylglycerophosphatase GEP4, mitochondrial (GEP4)
4. PG(16:0/16:0) + CDP-DG(18:0/20:1(13Z)) => Cytidine monophosphate + Hydrogen Ion + CL(14:1(11Z)/14:1(9Z)/18:0/20:1(13Z)); enzyme: Cardiolipin synthase (CRD1)
5. CL(14:1(11Z)/14:1(9Z)/18:0/20:1(13Z)) => 1-MLCL(0:0/16:0/16:0/16:0); enzyme: Cld1p (N1P9W4)
6. 2-MLCL(16:0/16:0/16:0/0:0) => CL(14:1(11Z)/14:1(9Z)/18:0/20:1(13Z)); enzyme: Taz1p (N1NWI7)

## Proteins
Probable 1-acyl-sn-glycerol-3-phosphate acyltransferase (SLC1, YDL052C, P33333); Glycerol-3-phosphate O-acyltransferase 1 (GPT1, YBL011W, P32784); Glycerol-3-phosphate O-acyltransferase 2 (GPT2, YKR067W, P36148); Lysophospholipid acyltransferase (ALE1, YOR175C, Q08548); CDP-diacylglycerol--glycerol-3-phosphate 3-phosphatidyltransferase (PGS1, YCL004W, P25578); Phosphatidate cytidylyltransferase (CDS1, YBR029C, P38221); Cardiolipin synthase (CRD1, YDL142C, Q07560); Lipase 5 (TGL5, YOR081C, Q12043); Lipase 4 (TGL4, YKR089C, P36165); Phosphatidylglycerophosphatase GEP4, mitochondrial (GEP4, YHR100C, P38812); Taz1p (N1NWI7); Cld1p (N1P9W4); Mitochondrial distribution and morphology protein 35 (MDM35, YKL053C-A, O60200); Mitochondrial distribution and morphology protein 10 (MDM10, YAL010C, P18409); Maintenance of mitochondrial morphology protein 1 (MMM1, YLL006W, P41800); Mitochondrial distribution and morphology protein 34 (MDM34, YGL219C, P53083); Phosphatidate cytidylyltransferase, mitochondrial (TAM41, YGR046W, P53230); Protein UPS1, mitochondrial (UPS1, YLR193C, Q05776); Lysophosphatidic acid:oleoyl-CoA acyltransferase 1 (LOA1, YPR139C, Q06508); Mitochondrial distribution and morphology protein 12 (MDM12, YOL009C, Q92328)

## Metabolites
Coenzyme A; Glycerol 3-phosphate; Pyrophosphate; LPA(16:0/0:0); Cytidine triphosphate; Palmityl-CoA; Dihydroxyacetone phosphate; Cytidine monophosphate; NADPH; NADP; hexadec-2-enoyl-CoA; palmitoyl-CoA; hydron; water; phosphate; PA(16:0/16:1(9Z)); CL(14:1(11Z)/14:1(9Z)/18:0/20:1(13Z)); 1-MLCL(0:0/16:0/16:0/16:0); 2-MLCL(16:0/16:0/16:0/0:0); CDP-DG(14:1(11Z)/14:1(9Z)); CDP-DG(18:0/20:1(13Z)); PA(14:1(11Z)/14:1(9Z)); PGP(16:0/16:0); PG(16:0/16:0); Glycerone phosphate

Pathway: Cardiolipin Biosynthesis CL(14:1(11Z)/14:1(9Z)/18:0/20:1(13Z)) (PW009629)